A KEGG organism pathway
Organism: Flavobacterium sp. SLB02 (Prokaryotes > Bacteria > Bacteroidota > Flavobacterium)
Genes are placed on KEGG's reference pathway by orthology. The organism may not use every step.
Only part of this genome's gene assignments is listed here.

Reactions
UDP-alpha-D-galactose <=> UDP-glucose. UDP-glucose <=> UDP-alpha-D-galactose (R00291, EC 5.1.3.2). Catalysed by UDP-glucose 4-epimerase: galE (GIY83_16220).
D-Tagatose 6-phosphate <=> D-Tagatose 1,6-bisphosphate. D-Tagatose 6-phosphate + ATP <=> D-Tagatose 1,6-bisphosphate + ADP (R03236, EC 2.7.1.11). Catalysed by 6-phosphofructokinase 1: pfkA (GIY83_03020).
D-Tagatose 6-phosphate <=> D-Tagatose 1,6-bisphosphate. CTP + D-Tagatose 6-phosphate <=> CDP + D-Tagatose 1,6-bisphosphate (R03237, EC 2.7.1.11). Catalysed by 6-phosphofructokinase 1: pfkA.
D-Tagatose 6-phosphate <=> D-Tagatose 1,6-bisphosphate. UTP + D-Tagatose 6-phosphate <=> UDP + D-Tagatose 1,6-bisphosphate (R03238, EC 2.7.1.11). Catalysed by 6-phosphofructokinase 1: pfkA.
D-Tagatose 6-phosphate <=> D-Tagatose 1,6-bisphosphate. ITP + D-Tagatose 6-phosphate <=> IDP + D-Tagatose 1,6-bisphosphate (R03239, EC 2.7.1.11). Catalysed by 6-phosphofructokinase 1: pfkA.
D-Galactose <=> D-Tagatose (R13545, EC 5.3.1.4). Catalysed by L-arabinose isomerase: araA (GIY83_19230).
Lactose => alpha-D-Glucose + D-Galactose. Lactose + H2O <=> alpha-D-Glucose + D-Galactose (R01678, EC 3.2.1.23). Catalysed by beta-galactosidase: GIY83_03860, GIY83_10975.
alpha-D-Glucose <=> alpha-D-Glucose 6-phosphate. ATP + alpha-D-Glucose <=> ADP + alpha-D-Glucose 6-phosphate (R01786, EC 2.7.1.2). Catalysed by glucokinase: GIY83_09095.
Galactan => D-Galactose. Galactan + H2O <=> D-Galactose + Galactan (R01105, EC 3.2.1.23). Catalysed by beta-galactosidase: GIY83_03860, GIY83_10975.
Sucrose => D-Glucose + D-Fructose. Sucrose + H2O <=> D-Fructose + D-Glucose (R00801, EC 3.2.1.20). Catalysed by alpha-glucosidase: GIY83_04215.

This pathway is Galactose metabolism - Flavobacterium sp. SLB02.
KEGG pathway flz00052
Class: Metabolism > Carbohydrate metabolism

Modules complete in this genome
Galactose degradation, Leloir pathway, galactose => alpha-D-glucose-1P (M00632)
